modelS (sulheim/iKS1317): Pyrimidine metabolism
Organism: Streptomyces coelicolor A3(2)
7 reactions and 4 genes.
The model file names no subsystems; reactions are grouped by the subsystem or pathway that their identifiers have in BiGG, VMH, KEGG or MetaCyc, so a group may be only a fragment of its pathway.

1. 2',3'-cyclic-nucleotide phosphodiesterase (UMP)
   2',3'-Cyclic UMP + H2O → 3'-UMP + H+  (extracellular)
   Genes: SC7H2.29 [SCO2015]

2. 2',3'-cyclic-nucleotide phosphodiesterase (CMP), EC 3.1.4.16
   2',3'-Cyclic CMP + H2O → 3'-cmp + H+  (extracellular)
   Genes: SC7H2.29 [SCO2015]

3. dCTP deaminase, EC 3.5.4.13
   CTP + H2O + H+ → Ammonium + UTP  (cytoplasm)
   Genes: dcd [SCO3678]

4. (S)-dihydroorotate:quinone oxidoreductase, EC 1.3.5.2
   (S)-Dihydroorotate + Quinone → Hydroquinone + Orotate  (cytoplasm)
   Genes: SCO1482

5. 5'-nucleotidase (dUMP), EC 3.1.3.89
   dUMP + H2O → Deoxyuridine + Phosphate  (extracellular)
   Genes: SCD84.19 [SCO4152]

6. 5'-nucleotidase (dCMP), EC 3.1.3.89
   dCMP + H2O → Deoxycytidine + Phosphate  (extracellular)
   Genes: SCD84.19 [SCO4152]

7. 5'-nucleotidase (dTMP), EC 3.1.3.89
   dTMP + H2O → Phosphate + Thymidine  (extracellular)
   Genes: SCD84.19 [SCO4152]

Genes: SC7H2.29, dcd, SCO1482, SCD84.19